Glycine, serine and threonine metabolism - Pseudomonas aeruginosa PA1
KEGG pathway paep00260
Organism: Pseudomonas aeruginosa PA1 (Prokaryotes > Bacteria > other Gammaproteobacteria > Pseudomonas)
Genes are placed on KEGG's reference pathway by orthology. The organism may not use every step.
Class: Metabolism > Amino acid metabolism

Serine is derived from 3-phospho-D-glycerate, an intermediate of glycolysis, and glycine is derived from serine. Threonine is an essential amino acid, which animals cannot synthesize. In bacteria and plants, threonine is derived from aspartate.

## Betaine degradation, bacteria, betaine => pyruvate (module M00975, complete in this genome)
(1) Betaine => N,N-Dimethylglycine. Betaine + NADH + H+ + Oxygen <=> N,N-Dimethylglycine + NAD+ + Formaldehyde + H2O (R13016, EC 1.14.13.251). Catalysed by glycine betaine monooxygenase A: PA1S_29230; glycine betaine monooxygenase B: PA1S_29235.
(2) N,N-Dimethylglycine => Sarcosine. N,N-Dimethylglycine + 2 Oxidized ferredoxin + H2O <=> Sarcosine + Formaldehyde + 2 Reduced ferredoxin + 2 H+ (R13028, EC 1.5.7.3). Catalysed by N,N-dimethylglycine/sarcosine dehydrogenase: PA1S_29170; N,N-dimethylglycine/sarcosine dehydrogenase ferredoxin subunit: PA1S_29175; N,N-dimethylglycine/sarcosine catabolism electron transfer flavoprotein subunit alpha: PA1S_29180; N,N-dimethylglycine/sarcosine catabolism electron transfer flavoprotein subunit beta: PA1S_29185.
(3) Sarcosine => Glycine. Sarcosine + H2O + Oxygen <=> Glycine + Formaldehyde + Hydrogen peroxide (R00610, EC 1.5.3.1). Catalysed by sarcosine oxidase, subunit alpha: PA1S_29270; sarcosine oxidase, subunit beta: PA1S_29260; sarcosine oxidase, subunit delta: PA1S_29265; sarcosine oxidase, subunit gamma: PA1S_29275. Alternatively: Sarcosine + Tetrahydrofolate + Oxygen <=> Glycine + 5,10-Methylenetetrahydrofolate + Hydrogen peroxide (R12967, EC 1.5.3.24). Catalysed by sarcosine oxidase, subunit alpha: PA1S_29270; sarcosine oxidase, subunit beta: PA1S_29260; sarcosine oxidase, subunit delta: PA1S_29265; sarcosine oxidase, subunit gamma: PA1S_29275. Alternatively: Sarcosine + 2 Oxidized ferredoxin + H2O <=> Glycine + Formaldehyde + 2 Reduced ferredoxin + 2 H+ (R13029, EC 1.5.7.3). Catalysed by N,N-dimethylglycine/sarcosine dehydrogenase: PA1S_29170; N,N-dimethylglycine/sarcosine dehydrogenase ferredoxin subunit: PA1S_29175; N,N-dimethylglycine/sarcosine catabolism electron transfer flavoprotein subunit alpha: PA1S_29180; N,N-dimethylglycine/sarcosine catabolism electron transfer flavoprotein subunit beta: PA1S_29185.
(4) Glycine <=> L-Serine. 5,10-Methylenetetrahydrofolate + Glycine + H2O <=> Tetrahydrofolate + L-Serine (R00945, EC 2.1.2.1). Catalysed by glycine hydroxymethyltransferase: glyA (PA1S_13390), glyA (PA1S_24945), glyA (PA1S_29255).
(5) L-Serine => Pyruvate. L-Serine <=> Pyruvate + Ammonia (R00220, EC 4.3.1.17, 4.3.1.19). Catalysed by L-serine dehydratase: PA1S_13395, PA1S_29075; threonine dehydratase: PA1S_01670, PA1S_19275, PA1S_22190.

## Threonine biosynthesis, aspartate => homoserine => threonine (module M00018, complete in this genome)
(1) L-Aspartate => 4-Phospho-L-aspartate. ATP + L-Aspartate <=> ADP + 4-Phospho-L-aspartate (R00480, EC 2.7.2.4). Catalysed by aspartate kinase: PA1S_21920.
(2) 4-Phospho-L-aspartate => L-Aspartate 4-semialdehyde. L-Aspartate 4-semialdehyde + Orthophosphate + NADP+ <=> 4-Phospho-L-aspartate + NADPH + H+ (R02291, EC 1.2.1.11). Catalysed by aspartate-semialdehyde dehydrogenase: PA1S_09780.
(3) L-Aspartate 4-semialdehyde <=> L-Homoserine. L-Homoserine + NAD+ <=> L-Aspartate 4-semialdehyde + NADH + H+ (R01773, EC 1.1.1.3). Catalysed by homoserine dehydrogenase: PA1S_06410. Alternatively: L-Homoserine + NADP+ <=> L-Aspartate 4-semialdehyde + NADPH + H+ (R01775, EC 1.1.1.3). Catalysed by homoserine dehydrogenase: PA1S_06410.
(4) L-Homoserine => O-Phospho-L-homoserine. ATP + L-Homoserine <=> ADP + O-Phospho-L-homoserine (R01771, EC 2.7.1.39). Catalysed by phosphoserine / homoserine phosphotransferase: thrH (PA1S_17215); homoserine kinase type II: PA1S_29665.
(5) O-Phospho-L-homoserine => L-Threonine. O-Phospho-L-homoserine + H2O <=> L-Threonine + Orthophosphate (R01466, EC 4.2.3.1). Catalysed by threonine synthase: PA1S_06415.

## Serine biosynthesis, glycerate-3P => serine (module M00020, complete in this genome)
(1) 3-Phospho-D-glycerate <=> 3-Phosphonooxypyruvate. 3-Phospho-D-glycerate + NAD+ <=> 3-Phosphonooxypyruvate + NADH + H+ (R01513, EC 1.1.1.95). Catalysed by D-3-phosphoglycerate dehydrogenase / 2-oxoglutarate reductase: PA1S_01590.
(2) 3-Phosphonooxypyruvate <=> O-Phospho-L-serine. O-Phospho-L-serine + 2-Oxoglutarate <=> 3-Phosphonooxypyruvate + L-Glutamate (R04173, EC 2.6.1.52). Catalysed by phosphoserine aminotransferase: PA1S_09545.
(3) O-Phospho-L-serine => L-Serine. O-Phospho-L-serine + H2O <=> L-Serine + Orthophosphate (R00582, EC 3.1.3.3). Catalysed by phosphoserine phosphatase: PA1S_26910; phosphoserine / homoserine phosphotransferase: thrH.

## Betaine biosynthesis, choline => betaine (module M00555, complete in this genome)
(1) Choline => Betaine aldehyde. Choline + Acceptor <=> Betaine aldehyde + Reduced acceptor (R01025, EC 1.1.99.1). Catalysed by choline dehydrogenase: PA1S_29040.
(2) Betaine aldehyde => Betaine. Betaine aldehyde + NAD+ + H2O <=> Betaine + NADH + 2 H+ (R02565, EC 1.2.1.8). Catalysed by betaine-aldehyde dehydrogenase: PA1S_29045. Alternatively: Betaine aldehyde + NADP+ + H2O <=> Betaine + NADPH + 2 H+ (R02566, EC 1.2.1.8). Catalysed by betaine-aldehyde dehydrogenase: PA1S_29045.

## Glycine cleavage system (module M00621, complete in this genome)
(1) Glycine + Lipoylprotein <=> [Protein]-S8-aminomethyldihydrolipoyllysine + CO2 (R03425, EC 1.4.4.2). Catalysed by glycine cleavage system P protein (glycine dehydrogenase): PA1S_13385, PA1S_28210.
(2) [Protein]-S8-aminomethyldihydrolipoyllysine + Tetrahydrofolate <=> Dihydrolipoylprotein + 5,10-Methylenetetrahydrofolate + Ammonia (R04125, EC 2.1.2.10). Catalysed by glycine cleavage system T protein (aminomethyltransferase): gcvT (PA1S_13400), PA1S_28220.
(3) Dihydrolipoylprotein => Lipoylprotein. Dihydrolipoylprotein + NAD+ <=> Lipoylprotein + NADH + H+ (R03815, EC 1.8.1.4). Catalysed by dihydrolipoyl dehydrogenase: PA1S_14370, PA1S_18080, PA1S_26250.
(4) From the substrate of step 2: Glycine + Tetrahydrofolate => Ammonia + 5,10-Methylenetetrahydrofolate. Glycine + Tetrahydrofolate + NAD+ <=> 5,10-Methylenetetrahydrofolate + Ammonia + CO2 + NADH + H+ (R01221, EC 1.4.1.27). Catalysed by glycine cleavage system P protein (glycine dehydrogenase): PA1S_13385, PA1S_28210; dihydrolipoyl dehydrogenase: PA1S_14370, PA1S_18080, PA1S_26250; glycine cleavage system T protein (aminomethyltransferase): gcvT, PA1S_28220; glycine cleavage system H protein: PA1S_13380, PA1S_26055, PA1S_28215.

## Cysteine biosynthesis, homocysteine + serine => cysteine (module M00338, complete in this genome)
(1) L-Serine + L-Homocysteine => L-Cystathionine. L-Serine + L-Homocysteine <=> L-Cystathionine + H2O (R01290, EC 4.2.1.22). Catalysed by cystathionine beta-synthase: PA1S_02025.
(2) L-Cystathionine <=> L-Cysteine. L-Cystathionine + H2O <=> L-Cysteine + Ammonia + 2-Oxobutanoate (R01001, EC 4.4.1.1). Catalysed by cystathionine gamma-lyase: PA1S_02030.

## Further reactions
* L-Aspartate 4-semialdehyde => L-2,4-Diaminobutanoate. L-Glutamate + L-Aspartate 4-semialdehyde <=> 2-Oxoglutarate + L-2,4-Diaminobutanoate (R06977, EC 2.6.1.76). Catalysed by diaminobutyrate-2-oxoglutarate transaminase: PA1S_13560, PA1S_14575.
* L-Threonine <=> Glycine. L-Threonine <=> Glycine + Acetaldehyde (R00751, EC 4.1.2.48). Catalysed by threonine aldolase: PA1S_21930, PA1S_29245.
* Aminoacetone => Methylglyoxal. Aminoacetone + H2O + Oxygen <=> Methylglyoxal + Ammonia + Hydrogen peroxide (R02529, EC 1.4.3.4). Catalysed by monoamine oxidase: PA1S_02135.
* Glycine <=> L-Allothreonine. L-Allothreonine <=> Glycine + Acetaldehyde (R06171, EC 4.1.2.48). Catalysed by threonine aldolase: PA1S_21930, PA1S_29245.
* L-Threonine => 2-Oxobutanoate. L-Threonine <=> 2-Oxobutanoate + Ammonia (R00996, EC 4.3.1.19). Catalysed by threonine dehydratase: PA1S_01670, PA1S_19275, PA1S_22190.
* D-Serine <=> Pyruvate. D-Serine <=> Pyruvate + Ammonia (R00221, EC 4.3.1.18). Catalysed by D-serine dehydratase: PA1S_08560.
* L-Serine => L-Cysteine. L-Serine + Hydrogen sulfide <=> L-Cysteine + H2O (R00891, EC 4.2.1.22). Catalysed by cystathionine beta-synthase: PA1S_02025.
* L-Serine => Phosphatidylserine. CDP-diacylglycerol + L-Serine <=> CMP + Phosphatidylserine (R01800, EC 2.7.8.8). Catalysed by CDP-diacylglycerol---serine O-phosphatidyltransferase: PA1S_25460.
* L-Serine => L-Tryptophan. L-Serine + Indoleglycerol phosphate <=> L-Tryptophan + D-Glyceraldehyde 3-phosphate + H2O (R02722, EC 4.2.1.20). Catalysed by tryptophan synthase alpha chain: trpA (PA1S_00180); tryptophan synthase beta chain: PA1S_00185.
* D-Glycerate <=> Hydroxypyruvate. D-Glycerate + NAD+ <=> Hydroxypyruvate + NADH + H+ (R01388, EC 1.1.1.29, 1.1.1.81). Catalysed by glycerate dehydrogenase: PA1S_25075; glyoxylate/hydroxypyruvate/2-ketogluconate reductase: PA1S_05350.
* D-Glycerate <=> Hydroxypyruvate. D-Glycerate + NADP+ <=> Hydroxypyruvate + NADPH + H+ (R01392, EC 1.1.1.79, 1.1.1.81). Catalysed by glyoxylate/hydroxypyruvate/2-ketogluconate reductase: PA1S_05350.
* D-Glycerate => 2-Phospho-D-glycerate. D-Glycerate + ATP <=> 2-Phospho-D-glycerate + ADP (R08572, EC 2.7.1.165). Catalysed by glycerate 2-kinase: PA1S_20695; glycerate 2-kinase: PA1S_18530.
* 2-Phospho-D-glycerate <=> 3-Phospho-D-glycerate (R01518, EC 5.4.2.12). Catalysed by 2,3-bisphosphoglycerate-independent phosphoglycerate mutase: PA1S_27775.

## Modules complete in this genome
* Serine biosynthesis, glycerate-3P => serine (M00020)
* Cysteine biosynthesis, homocysteine + serine => cysteine (M00338)
* Threonine biosynthesis, aspartate => homoserine => threonine (M00018)
* Betaine biosynthesis, choline => betaine (M00555)
* Glycine cleavage system (M00621)
* Betaine degradation, bacteria, betaine => pyruvate (M00975)
